# Cyanoamino acid metabolism - Vibrio coralliilyticus OCN014
KEGG pathway vct00460
Organism: Vibrio coralliilyticus OCN014 (Prokaryotes > Bacteria > other Gammaproteobacteria > Vibrio)
Projected from a reference pathway through KEGG orthologs, so not all of it need apply to this organism.
Only part of this genome's gene assignments is listed here.
Class: Metabolism > Metabolism of other amino acids

[Reactions]
L-Asparagine => L-Aspartate. L-Asparagine + H2O <=> L-Aspartate + Ammonia (R00485, EC 3.5.1.1). Catalysed by L-asparaginase: ansA (JV59_34600).
Glycine <=> L-Serine. 5,10-Methylenetetrahydrofolate + Glycine + H2O <=> Tetrahydrofolate + L-Serine (R00945, EC 2.1.2.1). Catalysed by glycine hydroxymethyltransferase: glyA (JV59_21135).
Glycine => Hydrogen cyanide. Glycine + 2 Acceptor <=> Hydrogen cyanide + CO2 + 2 Reduced acceptor (R05704, EC 1.4.99.5). Catalysed by hydrogen cyanide synthase HcnA: JV59_21350; hydrogen cyanide synthase HcnB: JV59_21345.
